One subsystem of AGORA2 Salmonella enterica subsp enterica serovar Gallinarum str 9184, a genome-scale metabolic model of Salmonella enterica subsp enterica serovar Gallinarum str 9184, version 2.01: 19 reactions and 31 genes.

1. N-Acetylneuraminate lyase, EC 4.1.3.3
   N-acetylneuraminate → N-acetyl-D-mannosamine + Pyruvate  (cytosol)
   Genes: (WP_001029665.1 or SEEG9184_RS04085) or (WP_001029665.1 or SEEG9184_RS04085)
   Rhea 23299; KEGG R01811; MetaNetX MNXR95296

2. N-Acetyl-D-Mannosamine Kinase, EC 2.7.1.60
   N-acetyl-D-mannosamine + ATP → N-acetyl-D-mannosamine 6-phosphate(2-) + ADP + H+  (cytosol)
   Genes: SEEG9184_RS04100 or WP_000208966.1
   Rhea 25256; KEGG R02705; MetaNetX MNXR95805

3. N-acetylmannosamine 6-phosphate epimerase, EC 5.1.3.9
   N-acetyl-D-mannosamine 6-phosphate(2-) ⇌ N-acetyl-D-glucosamine 6-phosphate(2-)  (cytosol)
   Genes: SEEG9184_RS15700 or WP_000054439.1 or SEEG9184_RS04095 or WP_000054241.1
   MetaNetX MNXR81674

4. Phosphoacetylglucosamine Mutase, EC 5.4.2.3
   N-acetyl-D-glucosamine 6-phosphate(2-) ⇌ N-Acetyl-D-glucosamine 1-phosphate  (cytosol)
   Genes: SEEG9184_RS21090 or WP_000816448.1
   MetaNetX MNXR95250

5. UDP-N-Acetylglucosamine Diphosphorylase, EC 2.7.7.23
   N-Acetyl-D-glucosamine 1-phosphate + H+ + UTP → Diphosphate + UDP-N-acetyl-alpha-D-glucosamine(2-)  (cytosol)
   Genes: 685040.3.2199_5_4.peg
   MetaNetX MNXR105033

6. UDP-N-acetylglucosamine 2-epimerase, EC 5.1.3.14
   UDP-N-acetyl-alpha-D-glucosamine(2-) ⇌ UDP-N-acetyl-D-mannosamine  (cytosol)
   Genes: SEEG9184_RS03430
   MetaNetX MNXR55976

7. UDP-N-acetyl-D-mannosamine oxidoreductase, EC 1.1.1.336
   H2O + 2 NAD+ + UDP-N-acetyl-D-mannosamine → 3 H+ + 2 NADH + UDP-N-acetyl-D-mannosaminouronate  (cytosol)
   Genes: WP_000011231.1 or SEEG9184_RS03435
   MetaNetX MNXR55975

8. UDP-N-acetyl-D-glucosamine 2-epimerase (Hydrolysis), EC 3.2.1.183, 5.1.3.14, 5.1.3.7
   H2O + UDP-N-acetyl-alpha-D-glucosamine(2-) ⇌ N-acetyl-D-mannosamine + H+ + UDP  (cytosol)
   Genes: SEEG9184_RS03430
   KEGG R00414; MetaNetX MNXR105025

9. UDP-N-Acetylglucosamine 4-Epimerase, EC 5.1.3.7
   UDP-N-acetyl-alpha-D-glucosamine(2-) ⇌ UDP-N-acetyl-D-galactosamine(2-)  (cytosol)
   Genes: SEEG9184_RS16950 or (SEEG9184_RS10010 or WP_001265465.1 or SEEG9184_RS16950)
   MetaNetX MNXR55978

10. UDP-N-acetylglucosamine acyltransferase, EC 2.3.1.129
   (R)-3-Hydroxytetradecanoyl-[acyl-carrier protein] + UDP-N-acetyl-alpha-D-glucosamine(2-) ⇌ acyl carrier protein + UDP-3-O-(3-hydroxytetradecanoyl)-N-acetylglucosamine  (cytosol)
   Genes: SEEG9184_RS19725 or WP_000565950.1
   MetaNetX MNXR38095

11. UDP-N-acetylglucosamine 1-carboxyvinyltransferase (EC 2.5.1.7)
   Phosphoenolpyruvate + UDP-N-acetyl-alpha-D-glucosamine(2-) ⇌ phosphate + UDP-N-acetyl-3-O-(1-carboxyvinyl)-D-glucosamine  (cytosol)
   Genes: SEEG9184_RS04260 or WP_000357290.1
   MetaNetX MNXR55980

12. N-Acetylglucosamine-6-Phosphate Deacetylase, EC 3.5.1.25
   N-acetyl-D-glucosamine 6-phosphate(2-) + H2O → Acetate + D-Glucosamine 6-phosphate  (cytosol)
   Genes: SEEG9184_RS17355 or WP_000271188.1
   Rhea 22939; KEGG R02059; MetaNetX MNXR95528

13. Glucosamine-6-Phosphate Deaminase, EC 3.5.99.6
   D-Glucosamine 6-phosphate + H2O → D-Fructose 6-phosphate + Ammonium  (cytosol)
   Genes: WP_001237059.1 or SEEG9184_RS17350
   Rhea 12175; KEGG R00765; MetaNetX MNXR99905

14. Glutamine-Fructose-6-Phosphate Transaminase, EC 2.6.1.16
   D-Fructose 6-phosphate + L-glutamine → D-Glucosamine 6-phosphate + L-glutamate  (cytosol)
   Genes: 685040.3.2198.peg or 685040.3.296.peg
   MetaNetX MNXR100107

15. Hexosaminidase, EC 3.2.1.52
   N,N-diacetylchitobiose + H2O ⇌ 2 N-acetyl-D-glucosamine  (cytosol)
   Genes: WP_000529340.1
   MetaNetX MNXR5635

16. N-Acetylglucosamine Kinase, EC 2.7.1.59
   N-acetyl-D-glucosamine + ATP → N-acetyl-D-glucosamine 6-phosphate(2-) + ADP + H+  (cytosol)
   Rhea 17420; KEGG R01201; MetaNetX MNXR95249

17. CDPglucose 4,6-hydro-lyase, EC 4.2.1.45
   CDPglucose → CDP-4-dehydro-6-deoxy-D-glucose + H2O  (cytosol)
   Genes: SEEG9184_RS10000 or (SEEG9184_RS16880 or WP_001115191.1)
   MetaNetX MNXR15051

18. UDPglucosamine 4-epimerase
   UDP-glucosamine ⇌ UDP-galactosamine  (cytosol)
   Genes: SEEG9184_RS10010 or WP_001265465.1 or SEEG9184_RS16950

19. Hexokinase (D-Glucosamine:ATP), EC 2.7.1.1, 2.7.1.8
   ATP + D-Glucosamine → ADP + D-Glucosamine 6-phosphate + H+  (cytosol)
   Rhea 10951; KEGG R01961; MetaNetX MNXR100613

Subsystem: Aminosugar metabolism